553190.4 (emmamglass/PATHGENN): Phenylalanine metabolism
Organism: Gardnerella vaginalis 409-05
8 reactions and 11 genes.
The model file names no subsystems; reactions are grouped by the subsystem or pathway that their identifiers have in BiGG, VMH, KEGG or MetaCyc, so a group may be only a fragment of its pathway.
Gene identifiers with a prefix, such as vei:Veis_0353, appear to be sequence matches in KEGG and can belong to other species.

1. 2-phenylacetamide amidohydrolase (rxn32389_c), EC 3.5.1.4
   2-Phenylacetamide + H2O + H+ <=> PACT + NH3  (cytosol)
   Genes: vei:Veis_0353 or lagg:B0E33_10030

2. Phenylacetate-Coa Ligase (rxn30045_c), EC 6.2.1.30
   ATP + CoA + PACT => Phenylacetyl-CoA + PPi + AMP + 2 H+  (cytosol)
   Genes: dwd:DSCW_47150 or dba:Dbac_1405 or dov:DSCO28_35770

3. Acetaldehyde Dehydrogenase (Acetylating) (rxn32711_c), EC 1.2.1.10
   Acetaldehyde + NAD + CoA <=> NADH + Acetyl-CoA + H+  (cytosol)
   Genes: gva:HMPREF0424_0254

4. Phenylalanine Transaminase (rxn38254_c), EC 2.6.1.1, 2.6.1.5, 2.6.1.57
   L-Glutamate + Phenylpyruvate <=> 2-Oxoglutarate + L-Phenylalanine  (cytosol)
   Genes: gva:HMPREF0424_1220 or gva:HMPREF0424_0235

5. N-Benzoylglycine amidohydrolase (rxn01037_c), EC 3.5.1.32
   Hippurate + H2O <=> Glycine + Benzoate  (cytosol)
   Genes: ppuu:PputUW4_02205

6. Phenylpyruvate keto-enol-isomerase (rxn01004_c), EC 5.3.2.1
   Phenylpyruvate <=> enol-Phenylpyruvate  (cytosol)
   Genes: pmf:P9303_17651

7. trans-Cinnamate,NADH:oxygen oxidoreductase (2,3-hydroxylating) (rxn04598_c), EC 1.14.12.19
   (E)-Cinnamate + NADH + O2 + H+ => cis-3-(3-Carboxyethenyl)-3,5-cyclohexadiene-1,2-diol + NAD  (cytosol)
   Genes: siy:YG5714_0853

8. 3-phenylpropanoate,NADH:oxygen oxidoreductase (2,3-hydroxylating) (rxn04597_c), EC 1.14.12.19
   Phenylpropanoate + NADH + O2 + H+ => cis-3-(3-carboxyethyl)-3,5-cyclohexadiene-1,2-diol + NAD  (cytosol)
   Genes: siy:YG5714_0853

Genes: vei:Veis_0353, lagg:B0E33_10030, gva:HMPREF0424_0254, dwd:DSCW_47150, dba:Dbac_1405, dov:DSCO28_35770, gva:HMPREF0424_1220, gva:HMPREF0424_0235, ppuu:PputUW4_02205, pmf:P9303_17651, siy:YG5714_0853